blankName (saracardoso/Metabolic_Models): Transport reactions (part 1 of 20)
Organism: Homo sapiens
4034 reactions and 586 genes.

reaction | equation | compartment | EC | gene rule | PMID
MAR07294 | glucosyl-(alpha-D-mannosyl)6-beta-D-mannosyl-diacetylchitobiosyl-L-asparagine (protein) [endoplasmic reticulum] -> glucosyl-(alpha-D-mannosyl)6-beta-D-mannosyl-diacetylchitobiosyl-L-asparagine (protein) [Golgi apparatus] | several | - | - | -
MAR07295 | (alpha-D-Glucosyl)3-(alpha-D-mannosyl)8-beta-D-mannosyl-diacetylchitobiosyl-L-asparagine (protein) [endoplasmic reticulum] -> (alpha-D-Glucosyl)3-(alpha-D-mannosyl)8-beta-D-mannosyl-diacetylchitobiosyl-L-asparagine (protein) [Golgi apparatus] | several | - | - | - Closed in the default model.
MAR07296 | (alpha-D-Glucosyl)2-(alpha-D-mannosyl)8-beta-D-mannosyl-diacetylchitobiosyl-L-asparagine (protein) [endoplasmic reticulum] -> (alpha-D-Glucosyl)2-(alpha-D-mannosyl)8-beta-D-mannosyl-diacetylchitobiosyl-L-asparagine (protein) [Golgi apparatus] | several | - | - | - Closed in the default model.
MAR07297 | (alpha-D-Glucosyl)-(alpha-D-mannosyl)8-beta-D-mannosyl-diacetylchitobiosyl-L-asparagine (protein) [endoplasmic reticulum] -> (alpha-D-Glucosyl)-(alpha-D-mannosyl)8-beta-D-mannosyl-diacetylchitobiosyl-L-asparagine (protein) [Golgi apparatus] | several | - | - | - Closed in the default model.
MAR07298 | glucosyl-(alpha-D-mannosyl)7-beta-D-mannosyl-diacetylchitobiosyl-L-asparagine, isoform B (protein) [endoplasmic reticulum] -> glucosyl-(alpha-D-mannosyl)7-beta-D-mannosyl-diacetylchitobiosyl-L-asparagine, isoform B (protein) [Golgi apparatus] | several | - | - | -
MAR07299 | glucosyl-(alpha-D-mannosyl)7-beta-D-mannosyl-diacetylchitobiosyl-L-asparagine, isoform C (protein) [endoplasmic reticulum] -> glucosyl-(alpha-D-mannosyl)7-beta-D-mannosyl-diacetylchitobiosyl-L-asparagine, isoform C (protein) [Golgi apparatus] | several | - | - | - Closed in the default model.
MAR07300 | (alpha-D-mannosyl)7-beta-D-mannosyl-diacetylchitobiosyl-L-asparagine, isoform B (protein) [endoplasmic reticulum] -> (alpha-D-mannosyl)7-beta-D-mannosyl-diacetylchitobiosyl-L-asparagine, isoform B (protein) [Golgi apparatus] | several | - | - | -
MAR02514 | (4Z,7Z,10Z,13Z,16Z,19Z)-docosahexaenoyl-CoA [cytosol] <-> (4Z,7Z,10Z,13Z,16Z,19Z)-docosahexaenoyl-CoA [peroxisome] | several | - | - | -
MAR02412 | (4Z,7Z,10Z,13Z,16Z)-docosapentaenoyl-CoA [cytosol] <-> (4Z,7Z,10Z,13Z,16Z)-docosapentaenoyl-CoA [peroxisome] | several | - | - | -
MAR03106 | acetyl-CoA [cytosol] <-> acetyl-CoA [peroxisome] | several | - | - | -
MAR03481 | phytanoyl-CoA [cytosol] <-> phytanoyl-CoA [peroxisome] | several | - | SCP2 | -
MAR03517 | 4(R),8-dimethyl-nonanoyl-CoA [cytosol] <-> 4(R),8-dimethyl-nonanoyl-CoA [peroxisome] | several | - | - | -
MAR01619 | 3alpha,7alpha,12alpha-trihydroxy-5beta-cholestanate [cytosol] <-> 3alpha,7alpha,12alpha-trihydroxy-5beta-cholestanate [endoplasmic reticulum] | several | 6.2.1.7 | SLC27A5 or SLC27A2 | 12543708
MAR01620 | 3alpha,7alpha,12alpha-trihydroxy-5beta-cholestanate [cytosol] <-> 3alpha,7alpha,12alpha-trihydroxy-5beta-cholestanate [mitochondria] | several | 6.2.1.7 | SLC27A5 or SLC27A2 | 12543708
Lipid, Flip-Flop Intracellular Transport | 3alpha,7alpha,12alpha-trihydroxy-5beta-cholestanate [mitochondria] -> 3alpha,7alpha,12alpha-trihydroxy-5beta-cholestanate [peroxisome] | several | 2.3.1.21 | - | 12840657 Closed in the default model.
MAR01622 | 3alpha,7alpha,12alpha-trihydroxy-5beta-cholestanate [cytosol] + ATP [cytosol] + H2O [cytosol] -> 3alpha,7alpha,12alpha-trihydroxy-5beta-cholestanate [peroxisome] + ADP [cytosol] + H+ [cytosol] + Pi [cytosol] | several | - | ABCD3 | 17173541
MAR01623 | 3alpha,7alpha,12alpha-trihydroxy-5beta-cholestanate [cytosol] -> 3alpha,7alpha,12alpha-trihydroxy-5beta-cholestanate [peroxisome] | several | - | - | - Closed in the default model.
MAR01629 | 25(R)THCA-CoA [cytosol] <-> 25(R)THCA-CoA [peroxisome] | several | 1.14.13.95 | CYP8B1 | 12543708
MAR01630 | 25(R)THCA-CoA [cytosol] <-> 25(R)THCA-CoA [mitochondria] | several | 1.14.13.95 | CYP8B1 | 12543708
MAR01631 | 25(R)THCA-CoA [cytosol] <-> 25(R)THCA-CoA [endoplasmic reticulum] | several | 1.14.13.95 | CYP8B1 | 12543708
Postulated Transport Reaction | 25(R)THCA-CoA [endoplasmic reticulum] + ATP [endoplasmic reticulum] + H2O [endoplasmic reticulum] -> 25(R)THCA-CoA [peroxisome] + ADP [endoplasmic reticulum] + H+ [endoplasmic reticulum] + Pi [endoplasmic reticulum] | several | - | - | 12543708, 17034878 Closed in the default model.
MAR01665 | cholate [peroxisome] -> cholate [cytosol] | several | 6.2.1.7 | SLC27A5 or SLC27A2 | 12543708
MAR01850 | cholate [cytosol] -> cholate [endoplasmic reticulum] | several | - | - | 15975683 Closed in the default model.
MAR08658 | ATP [cytosol] + cholate [cytosol] + H2O [cytosol] -> ADP [cytosol] + cholate [extracellular] + H+ [cytosol] + Pi [cytosol] | several | - | ABCB11 or ABCC3 | -
MAR08659 | cholate [extracellular] + HCO3- [cytosol] -> cholate [cytosol] + HCO3- [extracellular] | several | - | SLCO1A2 or SLCO1B3 or SLCO1B1 | - Closed in the default model.
MAR01903 | HCO3- [cytosol] + serotonin [extracellular] + S-glutathionyl-ethacrynic acid [cytosol] <-> HCO3- [extracellular] + serotonin [cytosol] + S-glutathionyl-ethacrynic acid [extracellular] | several | - | SLC7A9 or SLCO1A2 or SLCO1B3 | 14579113
MAR06060 | GSH [cytosol] + HCO3- [cytosol] + lithocholate [extracellular] <-> GSH [extracellular] + HCO3- [extracellular] + lithocholate [cytosol] | several | - | SLCO1A2 and SLCO1B3 | 11076394, 11076396, 14579113
MAR06095 | bilirubin [extracellular] + GSH [cytosol] + HCO3- [cytosol] <-> bilirubin [cytosol] + GSH [extracellular] + HCO3- [extracellular] | several | - | SLCO1A2 and SLCO1B3 | 11076394, 11076396, 14579113
MAR04765 | bilirubin [cytosol] -> bilirubin [endoplasmic reticulum] | several | - | - | 12883891, 12856180, 11023036, 1554704, 18021224, 4553030, 793184, 8725559, 8781017, 12739169 Closed in the default model.
MAR05004 | bilirubin [cytosol] + Na+ [cytosol] -> bilirubin [endoplasmic reticulum] + Na+ [endoplasmic reticulum] | several | - | CP | 11023036, 1554704, 18021224, 4553030, 8725559 Closed in the default model.
MAR06219 | GSH [cytosol] + HCO3- [cytosol] + LTD4 [extracellular] <-> GSH [extracellular] + HCO3- [extracellular] + LTD4 [cytosol] | several | - | SLCO2A1 | 11076394, 11076396, 14579113
MAR06220 | 20-hydroxy-arachidonate [cytosol] + GSH [extracellular] + HCO3- [extracellular] -> 20-hydroxy-arachidonate [extracellular] + GSH [cytosol] + HCO3- [cytosol] | several | - | SLCO2A1 | 11076394, 11076396, 14579113 Closed in the default model.
MAR08771 | ATP [cytosol] + GSH [cytosol] + H2O [cytosol] -> ADP [cytosol] + GSH [mitochondria] + H+ [cytosol] + Pi [cytosol] | several | - | - | - Closed in the default model.
MAR06391 | AKG [cytosol] + GSH [mitochondria] <-> AKG [mitochondria] + GSH [cytosol] | several | - | SLC25A11 | 15845418
MAR04237 | 2-oxoadipate [cytosol] + AKG [mitochondria] <-> 2-oxoadipate [mitochondria] + AKG [cytosol] | several | - | SLC25A21 | 14598172
MAR06014 | AKG [cytosol] + pyruvate [extracellular] -> AKG [extracellular] + pyruvate [cytosol] | several | - | SLC16A8 or SLC16A6 or SLC16A7 or SLC16A3 or SLC16A1 or SLC16A4 or SLC16A5 | 12739169 Closed in the default model.
MAR04933 | AKG [extracellular] + Na+ [extracellular] -> AKG [cytosol] + Na+ [cytosol] | several | - | SLC25A19 | 11287335, 11327718
MAR06022 | acetate [extracellular] + AKG [cytosol] <-> acetate [cytosol] + AKG [extracellular] | several | - | SLC16A8 or SLC16A6 or SLC16A7 or SLC16A3 or SLC16A1 or SLC16A4 or SLC16A5 | 12739169
MAR06001 | acetate [cytosol] + acetoacetate [extracellular] -> acetate [extracellular] + acetoacetate [cytosol] | several | - | SLC16A8 or SLC16A6 or SLC16A7 or SLC16A3 or SLC16A1 or SLC16A4 or SLC16A5 | 12739169 Closed in the default model.
MAR04934 | acetate [extracellular] + Na+ [extracellular] -> acetate [cytosol] + Na+ [cytosol] | several | - | - | 12107270, 12739169, 12829793, 17245649, 18375207, 8476015, 8557697, 9786900 Closed in the default model.
MAR06015 | acetate [cytosol] + pyruvate [extracellular] -> acetate [extracellular] + pyruvate [cytosol] | several | - | SLC16A8 or SLC16A6 or SLC16A7 or SLC16A3 or SLC16A1 or SLC16A4 or SLC16A5 | 12739169 Closed in the default model.
MAR04935 | acetate [extracellular] + H+ [extracellular] -> acetate [cytosol] + H+ [cytosol] | several | - | SLC16A8 or SLC16A6 or SLC16A7 or SLC16A3 or SLC16A1 or SLC16A4 or SLC16A5 | 12107270, 12739169, 12829793, 17173541, 17245649, 18305372, 18375207, 8476015, 8557697, 9651205, 9786900 Closed in the default model.
MAR06031 | acetate [cytosol] + formate [extracellular] -> acetate [extracellular] + formate [cytosol] | several | - | SLC16A8 or SLC16A6 or SLC16A7 or SLC16A3 or SLC16A1 or SLC16A4 or SLC16A5 | 12739169 Closed in the default model.
MAR06008 | 2-hydroxybutyrate [cytosol] + acetate [extracellular] -> 2-hydroxybutyrate [extracellular] + acetate [cytosol] | several | - | SLC16A8 or SLC16A6 or SLC16A7 or SLC16A3 or SLC16A1 or SLC16A4 or SLC16A5 | 12739169 Closed in the default model.
MAR06054 | (R)-3-hydroxybutanoate [cytosol] + 2-hydroxybutyrate [extracellular] -> (R)-3-hydroxybutanoate [extracellular] + 2-hydroxybutyrate [cytosol] | several | - | SLC16A8 or SLC16A6 or SLC16A7 or SLC16A3 or SLC16A1 or SLC16A4 or SLC16A5 | 12739169 Closed in the default model.
MAR05018 | (R)-3-hydroxybutanoate [extracellular] + H+ [extracellular] -> (R)-3-hydroxybutanoate [cytosol] + H+ [cytosol] | several | - | SLC16A8 or SLC16A6 or SLC16A7 or SLC16A3 or SLC16A1 or SLC16A4 or SLC16A5 | 12739169, 18305372 Closed in the default model.
MAR06021 | (R)-3-hydroxybutanoate [cytosol] + pyruvate [extracellular] -> (R)-3-hydroxybutanoate [extracellular] + pyruvate [cytosol] | several | - | SLC16A8 or SLC16A6 or SLC16A7 or SLC16A3 or SLC16A1 or SLC16A4 or SLC16A5 | 12739169 Closed in the default model.
MAR06053 | (R)-3-hydroxybutanoate [cytosol] + retinoate [extracellular] <-> (R)-3-hydroxybutanoate [extracellular] + retinoate [cytosol] | several | - | SLC16A8 or SLC16A6 or SLC16A7 or SLC16A3 or SLC16A1 or SLC16A4 or SLC16A5 | 12739169
MAR06040 | formate [cytosol] + retinoate [extracellular] <-> formate [extracellular] + retinoate [cytosol] | several | - | SLC16A8 or SLC16A6 or SLC16A7 or SLC16A3 or SLC16A1 or SLC16A4 or SLC16A5 | 12739169
MAR06002 | acetoacetate [cytosol] + formate [extracellular] -> acetoacetate [extracellular] + formate [cytosol] | several | - | SLC16A8 or SLC16A6 or SLC16A7 or SLC16A3 or SLC16A1 or SLC16A4 or SLC16A5 | 12739169 Closed in the default model.
MAR04976 | acetoacetate [extracellular] + H+ [extracellular] -> acetoacetate [cytosol] + H+ [cytosol] | several | - | SLC16A8 or SLC16A6 or SLC16A7 or SLC16A3 or SLC16A1 or SLC16A4 or SLC16A5 | 12107270, 12739169, 12829793, 17173541, 17245649, 18305372, 18375207, 8476015, 8557697, 9786900 Closed in the default model.
MAR06000 | acetoacetate [cytosol] + pyruvate [extracellular] -> acetoacetate [extracellular] + pyruvate [cytosol] | several | - | SLC16A8 or SLC16A6 or SLC16A7 or SLC16A3 or SLC16A1 or SLC16A4 or SLC16A5 | 12739169 Closed in the default model.
MAR06004 | acetoacetate [extracellular] + L-lactate [cytosol] <-> acetoacetate [cytosol] + L-lactate [extracellular] | several | - | SLC16A8 or SLC16A6 or SLC16A7 or SLC16A3 or SLC16A1 or SLC16A4 or SLC16A5 | 12739169
MAR06003 | acetoacetate [cytosol] + propanoate [extracellular] -> acetoacetate [extracellular] + propanoate [cytosol] | several | - | SLC16A8 or SLC16A6 or SLC16A7 or SLC16A3 or SLC16A1 or SLC16A4 or SLC16A5 | 12739169 Closed in the default model.
MAR06006 | 2-hydroxybutyrate [cytosol] + acetoacetate [extracellular] -> 2-hydroxybutyrate [extracellular] + acetoacetate [cytosol] | several | - | SLC16A8 or SLC16A6 or SLC16A7 or SLC16A3 or SLC16A1 or SLC16A4 or SLC16A5 | 12739169 Closed in the default model.
MAR08075 | 2-hydroxybutyrate [extracellular] + H+ [extracellular] -> 2-hydroxybutyrate [cytosol] + H+ [cytosol] | several | - | SLC16A7 or SLC16A3 or SLC16A1 | -
MAR06007 | 2-hydroxybutyrate [cytosol] + pyruvate [extracellular] -> 2-hydroxybutyrate [extracellular] + pyruvate [cytosol] | several | - | SLC16A8 or SLC16A6 or SLC16A7 or SLC16A3 or SLC16A1 or SLC16A4 or SLC16A5 | 12739169 Closed in the default model.
MAR06018 | L-lactate [cytosol] + pyruvate [extracellular] <-> L-lactate [extracellular] + pyruvate [cytosol] | several | - | SLC16A8 or SLC16A6 or SLC16A7 or SLC16A3 or SLC16A1 or SLC16A4 or SLC16A5 | 12739169
MAR05998 | H+ [extracellular] + L-lactate [extracellular] -> H+ [cytosol] + L-lactate [cytosol] | several | - | SLC16A8 or SLC16A6 or SLC16A7 or SLC16A3 or SLC16A1 or SLC16A4 or SLC16A5 | 12739169, 18305372 Closed in the default model.
MAR06033 | acetate [extracellular] + L-lactate [cytosol] -> acetate [cytosol] + L-lactate [extracellular] | several | - | SLC16A8 or SLC16A6 or SLC16A7 or SLC16A3 or SLC16A1 or SLC16A4 or SLC16A5 | 12739169 Closed in the default model.
MAR06032 | acetate [cytosol] + propanoate [extracellular] -> acetate [extracellular] + propanoate [cytosol] | several | - | SLC16A8 or SLC16A6 or SLC16A7 or SLC16A3 or SLC16A1 or SLC16A4 or SLC16A5 | 12739169 Closed in the default model.
MAR06036 | (R)-3-hydroxybutanoate [cytosol] + acetate [extracellular] -> (R)-3-hydroxybutanoate [extracellular] + acetate [cytosol] | several | - | SLC16A8 or SLC16A6 or SLC16A7 or SLC16A3 or SLC16A1 or SLC16A4 or SLC16A5 | 12739169 Closed in the default model.
MAR06034 | acetate [cytosol] + butyrate [extracellular] -> acetate [extracellular] + butyrate [cytosol] | several | - | SLC16A8 or SLC16A6 or SLC16A7 or SLC16A3 or SLC16A1 or SLC16A4 or SLC16A5 | 12739169 Closed in the default model.
MAR06019 | butyrate [cytosol] + pyruvate [extracellular] -> butyrate [extracellular] + pyruvate [cytosol] | several | - | SLC16A8 or SLC16A6 or SLC16A7 or SLC16A3 or SLC16A1 or SLC16A4 or SLC16A5 | 12739169 Closed in the default model.
MAR00155 | butyrate [extracellular] -> butyrate [cytosol] | several | - | SLC27A6 or FABP3 or SLC27A1 or CD36 or SLC27A3 or FABP2 or FABP1 or FABP7 or FABP5 or SLC27A4 or FABP6 or FABP4 or FABP12 or FABP9 | - Closed in the default model.
MAR06039 | butyrate [cytosol] + formate [extracellular] -> butyrate [extracellular] + formate [cytosol] | several | - | SLC16A8 or SLC16A6 or SLC16A7 or SLC16A3 or SLC16A1 or SLC16A4 or SLC16A5 | 12739169 Closed in the default model.
MAR06012 | 2-hydroxybutyrate [cytosol] + butyrate [extracellular] -> 2-hydroxybutyrate [extracellular] + butyrate [cytosol] | several | - | SLC16A8 or SLC16A6 or SLC16A7 or SLC16A3 or SLC16A1 or SLC16A4 or SLC16A5 | 12739169 Closed in the default model.
MAR06043 | butyrate [cytosol] + propanoate [extracellular] -> butyrate [extracellular] + propanoate [cytosol] | several | - | SLC16A8 or SLC16A6 or SLC16A7 or SLC16A3 or SLC16A1 or SLC16A4 or SLC16A5 | 12739169 Closed in the default model.
MAR06027 | AKG [cytosol] + butyrate [extracellular] -> AKG [extracellular] + butyrate [cytosol] | several | - | SLC16A8 or SLC16A6 or SLC16A7 or SLC16A3 or SLC16A1 or SLC16A4 or SLC16A5 | 12739169 Closed in the default model.
MAR05992 | AKG [extracellular] + 3 Na+ [extracellular] -> AKG [cytosol] + 3 Na+ [cytosol] | several | - | SLC13A3 | 12739168, 12915942 Closed in the default model.
MAR06023 | AKG [cytosol] + formate [extracellular] <-> AKG [extracellular] + formate [cytosol] | several | - | SLC16A8 or SLC16A6 or SLC16A7 or SLC16A3 or SLC16A1 or SLC16A4 or SLC16A5 | 12739169
MAR06029 | (R)-3-hydroxybutanoate [cytosol] + AKG [extracellular] -> (R)-3-hydroxybutanoate [extracellular] + AKG [cytosol] | several | - | SLC16A8 or SLC16A6 or SLC16A7 or SLC16A3 or SLC16A1 or SLC16A4 or SLC16A5 | 12739169 Closed in the default model.
MAR06024 | AKG [cytosol] + propanoate [extracellular] -> AKG [extracellular] + propanoate [cytosol] | several | - | SLC16A8 or SLC16A6 or SLC16A7 or SLC16A3 or SLC16A1 or SLC16A4 or SLC16A5 | 12739169 Closed in the default model.
MAR06030 | 2-hydroxybutyrate [cytosol] + AKG [extracellular] -> 2-hydroxybutyrate [extracellular] + AKG [cytosol] | several | - | SLC16A8 or SLC16A6 or SLC16A7 or SLC16A3 or SLC16A1 or SLC16A4 or SLC16A5 | 12739169 Closed in the default model.
MAR06025 | acetoacetate [extracellular] + AKG [cytosol] -> acetoacetate [cytosol] + AKG [extracellular] | several | - | SLC16A8 or SLC16A6 or SLC16A7 or SLC16A3 or SLC16A1 or SLC16A4 or SLC16A5 | 12739169 Closed in the default model.
MAR06005 | acetoacetate [cytosol] + retinoate [extracellular] -> acetoacetate [extracellular] + retinoate [cytosol] | several | - | SLC16A8 or SLC16A6 or SLC16A7 or SLC16A3 or SLC16A1 or SLC16A4 or SLC16A5 | 12739169 Closed in the default model.
MAR06047 | (R)-3-hydroxybutanoate [cytosol] + acetoacetate [extracellular] -> (R)-3-hydroxybutanoate [extracellular] + acetoacetate [cytosol] | several | - | SLC16A8 or SLC16A6 or SLC16A7 or SLC16A3 or SLC16A1 or SLC16A4 or SLC16A5 | 12739169 Closed in the default model.
MAR06046 | acetoacetate [cytosol] + butyrate [extracellular] -> acetoacetate [extracellular] + butyrate [cytosol] | several | - | SLC16A8 or SLC16A6 or SLC16A7 or SLC16A3 or SLC16A1 or SLC16A4 or SLC16A5 | 12739169 Closed in the default model.
MAR06051 | butyrate [cytosol] + retinoate [extracellular] -> butyrate [extracellular] + retinoate [cytosol] | several | - | SLC16A8 or SLC16A6 or SLC16A7 or SLC16A3 or SLC16A1 or SLC16A4 or SLC16A5 | 12739169 Closed in the default model.
MAR06048 | butyrate [extracellular] + L-lactate [cytosol] -> butyrate [cytosol] + L-lactate [extracellular] | several | - | SLC16A8 or SLC16A6 or SLC16A7 or SLC16A3 or SLC16A1 or SLC16A4 or SLC16A5 | 12739169 Closed in the default model.
Butyrate Mitochondrial Transport via Proton Symport, Reversible | butyrate [cytosol] + H+ [cytosol] <-> H+ [mitochondria] + butyrate [mitochondria] | several | - | SLC16A1 | -
Butyrate Transport via Proton Symport, Reversible | butyrate [extracellular] + H+ [extracellular] <-> butyrate [cytosol] + H+ [cytosol] | several | - | SLC16A1 | 10510291, 11827462, 12739169, 7835905, 8476015, 9508842, 9649795, 9824713
MAR06011 | 2-hydroxybutyrate [cytosol] + L-lactate [extracellular] -> 2-hydroxybutyrate [extracellular] + L-lactate [cytosol] | several | - | SLC16A8 or SLC16A6 or SLC16A7 or SLC16A3 or SLC16A1 or SLC16A4 or SLC16A5 | 12739169 Closed in the default model.
MAR06038 | formate [extracellular] + L-lactate [cytosol] -> formate [cytosol] + L-lactate [extracellular] | several | - | SLC16A8 or SLC16A6 or SLC16A7 or SLC16A3 or SLC16A1 or SLC16A4 or SLC16A5 | 12739169 Closed in the default model.
MAR06016 | formate [cytosol] + pyruvate [extracellular] -> formate [extracellular] + pyruvate [cytosol] | several | - | SLC16A8 or SLC16A6 or SLC16A7 or SLC16A3 or SLC16A1 or SLC16A4 or SLC16A5 | 12739169 Closed in the default model.
MAR06009 | 2-hydroxybutyrate [cytosol] + formate [extracellular] -> 2-hydroxybutyrate [extracellular] + formate [cytosol] | several | - | SLC16A8 or SLC16A6 or SLC16A7 or SLC16A3 or SLC16A1 or SLC16A4 or SLC16A5 | 12739169 Closed in the default model.
MAR06037 | formate [cytosol] + propanoate [extracellular] <-> formate [extracellular] + propanoate [cytosol] | several | - | SLC16A8 or SLC16A6 or SLC16A7 or SLC16A3 or SLC16A1 or SLC16A4 or SLC16A5 | 12739169
MAR06041 | (R)-3-hydroxybutanoate [cytosol] + formate [extracellular] -> (R)-3-hydroxybutanoate [extracellular] + formate [cytosol] | several | - | SLC16A8 or SLC16A6 or SLC16A7 or SLC16A3 or SLC16A1 or SLC16A4 or SLC16A5 | 12739169 Closed in the default model.
MAR06529 | chloride [extracellular] + 2 formate [cytosol] -> chloride [cytosol] + 2 formate [extracellular] | several | - | SLC26A4 | - Closed in the default model.
MAR05990 | chloride [cytosol] + K+ [cytosol] -> chloride [extracellular] + K+ [extracellular] | several | - | SLC12A7 or SLC12A4 or SLC12A5 or SLC12A6 | 12739168, 8663127
MAR04956 | 2 chloride [extracellular] + K+ [extracellular] + Na+ [extracellular] -> 2 chloride [cytosol] + K+ [cytosol] + Na+ [cytosol] | several | - | SLC12A2 or SLC12A1 | 12739168, 8640224
Bicarbonate Transport (HCl/ (Hcl/NaHCO3 Exchange) | chloride [cytosol] + H+ [cytosol] + HCO3- [extracellular] + Na+ [extracellular] <-> chloride [extracellular] + H+ [extracellular] + HCO3- [cytosol] + Na+ [cytosol] | several | - | SLC4A8 or SLC4A10 | 14722772
MAR05454 | chloride [extracellular] + 2 Na+ [extracellular] + taurine [extracellular] -> chloride [cytosol] + 2 Na+ [cytosol] + taurine [cytosol] | several | - | SLC6A6 | 12719981
Betaine Transport by Bgt | betaine [extracellular] + chloride [extracellular] + Na+ [extracellular] <-> betaine [cytosol] + chloride [cytosol] + Na+ [cytosol] | several | - | SLC6A12 | -
MAR08890 | betaine [cytosol] <-> betaine [mitochondria] | several | - | - | -
GABA Transport by Bgt | 4-aminobutyrate [extracellular] + chloride [extracellular] + Na+ [extracellular] <-> 4-aminobutyrate [cytosol] + chloride [cytosol] + Na+ [cytosol] | several | - | SLC6A12 | -
MAR07738 | 3 4-aminobutyrate [cytosol] + ATP [cytosol] + H2O [cytosol] -> 3 4-aminobutyrate [extracellular] + ADP [cytosol] + H+ [cytosol] + Pi [cytosol] | several | - | SLC32A1 | - Closed in the default model.
MAR04691 | 4-aminobutyrate [extracellular] + 2 Na+ [extracellular] -> 4-aminobutyrate [cytosol] + 2 Na+ [cytosol] | several | - | SLC6A13 or SLC6A12 or SLC6A11 or SLC6A1 | - Closed in the default model.
MAR04692 | 4-aminobutyrate [cytosol] <-> 4-aminobutyrate [mitochondria] | several | - | - | -
GABA Secretion via Secretory Vesicle (ATP Driven) | 4-aminobutyrate [cytosol] + ATP [cytosol] + H2O [cytosol] -> 4-aminobutyrate [extracellular] + ADP [cytosol] + H+ [cytosol] + Pi [cytosol] | several | - | SLC32A1 | 12750892, 15383652 Closed in the default model.
MAR08354 | 4-aminobutyrate [extracellular] + H+ [extracellular] -> 4-aminobutyrate [cytosol] + H+ [cytosol] | several | - | SLC36A1 | -
MAR09604 | 4-aminobutyrate [extracellular] + 2 chloride [extracellular] + 3 Na+ [extracellular] -> 4-aminobutyrate [cytosol] + 2 chloride [cytosol] + 3 Na+ [cytosol] | several | - | SLC6A12 | - Closed in the default model.
Transport of L-Cysteate, Taurine Transport System | chloride [extracellular] + 2 Na+ [extracellular] + L-cysteate [extracellular] <-> chloride [cytosol] + L-cysteate [cytosol] + 2 Na+ [cytosol] | several | - | - | 4716833
2-Methylbutyrylglycine Transport, Extracellular | chloride [cytosol] + 3 Na+ [cytosol] + 2-methylbutyrylglycine [cytosol] -> chloride [extracellular] + 3 Na+ [extracellular] + 2-methylbutyrylglycine [extracellular] | several | - | SLC6A5 | 16899062, 2345678, 15817498, 12719981 Closed in the default model.
MAR05455 | chloride [extracellular] + glycine [extracellular] + 2 Na+ [extracellular] -> chloride [cytosol] + glycine [cytosol] + 2 Na+ [cytosol] | several | - | SLC6A9 or SLC6A14 | 12719981 Closed in the default model.
3-Methyl-Crotonyl-Glycine Transport, Extracellular | chloride [cytosol] + 3 Na+ [cytosol] + 3-methylcrotonoylglycine [cytosol] -> chloride [extracellular] + 3 Na+ [extracellular] + 3-methylcrotonoylglycine [extracellular] | several | - | SLC6A5 | 20649585, 12719981 Closed in the default model.
MAR05457 | chloride [extracellular] + glycine [extracellular] + 3 Na+ [extracellular] -> chloride [cytosol] + glycine [cytosol] + 3 Na+ [cytosol] | several | - | SLC6A5 | - Closed in the default model.
Isovalerylglycine Transport, Extracellular | chloride [cytosol] + 3 Na+ [cytosol] + isovalerylglycine [cytosol] <-> chloride [extracellular] + 3 Na+ [extracellular] + isovalerylglycine [extracellular] | several | - | SLC6A5 | 20649585, 12719981
MAR06058 | chloride [extracellular] -> chloride [cytosol] | several | - | SLC26A7 or SLC26A9 | 12811560 Closed in the default model.
CLCFTRtm | chloride [cytosol] -> chloride [mitochondria] | several | - | - | - Closed in the default model.
Chloride Hydroxide Mitochondrial Transport | hydroxide [cytosol] + chloride [mitochondria] -> chloride [cytosol] + hydroxide [mitochondria] | several | - | - | - Closed in the default model.
MAR08745 | hydroxide [cytosol] + thiamin-P [mitochondria] <-> hydroxide [mitochondria] + thiamin-P [cytosol] | several | - | - | -
MAR08747 | 2 hydroxide [mitochondria] + thiamin-PP [cytosol] -> 2 hydroxide [cytosol] + thiamin-PP [mitochondria] | several | - | - | -
MAR06533 | 2 chloride [extracellular] + hydroxide [cytosol] -> 2 chloride [cytosol] + hydroxide [extracellular] | several | - | SLC26A6 | -
MAR07682 | 5-formyl-THF [cytosol] + hydroxide [extracellular] <-> 5-formyl-THF [extracellular] + hydroxide [cytosol] | several | - | SLC19A1 | 9602167
5-Formyltetrahydrofolate Transport via Anion Exchange | 5-formyl-THF [extracellular] + H2O [cytosol] -> 5-formyl-THF [cytosol] + H2O [extracellular] | several | - | SLC19A1 | 11375437, 14770311 Closed in the default model.
MAR07684 | folate [cytosol] + hydroxide [extracellular] <-> folate [extracellular] + hydroxide [cytosol] | several | - | SLC19A1 | 9602167
MAR05007 | folate [extracellular] -> folate [cytosol] | several | - | FOLR1 or FOLR3 or FOLR2 | 14739191, 14977409, 14998787, 16109384, 16171773, 16750224 Closed in the default model.
MAR05006 | folate [cytosol] -> folate [mitochondria] | several | - | - | 14739191, 14977409, 14998787, 16109384, 16171773, 16750224
Folate Transport via Anion Antiport | folate [extracellular] + H2O [cytosol] <-> folate [cytosol] + H2O [extracellular] | several | 3.1.3.11 | SLC19A1 | 11375437, 14770311
Folate Transport by ABCa11 | ATP [cytosol] + folate [cytosol] + H2O [cytosol] -> ADP [cytosol] + folate [extracellular] + H+ [cytosol] + Pi [cytosol] | several | - | ABCB4 or ABCC2 or ABCC1 or ABCC5 or ABCG2 or ABCC11 or ABCC4 | - Closed in the default model.
Transport of Folate | folate [extracellular] + H+ [extracellular] -> folate [cytosol] + H+ [cytosol] | several | - | SLC46A1 | 19762432
Folate Transport by Oat1 | AKG [cytosol] + folate [extracellular] + Na+ [extracellular] -> AKG [extracellular] + folate [cytosol] + Na+ [cytosol] | several | - | SLC22A6 | - Closed in the default model.
Transport of 2-Oxoadipate by Alpha-Ketoglutarate Antiport | 2-oxoadipate [cytosol] + AKG [extracellular] -> AKG [cytosol] + 2-oxoadipate [extracellular] | several | 3.1.1.4 | - | - Closed in the default model.
MAR06026 | AKG [cytosol] + L-lactate [extracellular] -> AKG [extracellular] + L-lactate [cytosol] | several | - | SLC16A8 or SLC16A6 or SLC16A7 or SLC16A3 or SLC16A1 or SLC16A4 or SLC16A5 | 12739169 Closed in the default model.
Transport of Homovanillate by Oat3 | AKG [extracellular] + homovanillate [cytosol] <-> AKG [cytosol] + homovanillate [extracellular] | several | - | SLC22A8 | 11967025, 12679720, 21865262
MAR06028 | AKG [cytosol] + retinoate [extracellular] -> AKG [extracellular] + retinoate [cytosol] | several | - | SLC16A8 or SLC16A6 or SLC16A7 or SLC16A3 or SLC16A1 or SLC16A4 or SLC16A5 | 12739169 Closed in the default model.
Transport of 3-Hydroxy-Glutarate, Extracellular, Antiport | AKG [extracellular] + 3-Hydroxy-Glutarate [cytosol] <-> AKG [cytosol] + 3-Hydroxy-Glutarate [extracellular] | several | - | SLC22A8 | -
MAR09623 | AKG [cytosol] + dehydroepiandrosterone sulfate [extracellular] -> AKG [extracellular] + dehydroepiandrosterone sulfate [cytosol] | several | - | SLC22A7 or SLC22A11 | - Closed in the default model.
Transport of 2-Hydroxy-Glutarate, Extracellular, Antiport | AKG [extracellular] + 2-Hydroxy-Glutarate [cytosol] -> AKG [cytosol] + 2-Hydroxy-Glutarate [extracellular] | several | - | SLC22A8 | - Closed in the default model.
MAR09624 | AKG [cytosol] + estrone 3-sulfate [extracellular] -> AKG [extracellular] + estrone 3-sulfate [cytosol] | several | - | SLC22A7 or SLC22A11 | - Closed in the default model.
Transport of Glutarate, Extracellular, Antiport | AKG [extracellular] + Glutarate [cytosol] -> AKG [cytosol] + Glutarate [extracellular] | several | - | SLC22A8 | - Closed in the default model.
MAR08022 | AKG [cytosol] + L-2-aminoadipate [mitochondria] -> AKG [mitochondria] + L-2-aminoadipate [cytosol] | several | - | SLC25A21 | - Closed in the default model.
MAR04851 | AKG [cytosol] + succinate [mitochondria] <-> AKG [mitochondria] + succinate [cytosol] | several | - | SLC25A10 | 14598172, 17173541, 18406340, 10585886, 4424886, 4441366, 5099217, 8329439
MAR04852 | AKG [cytosol] + malate [mitochondria] <-> AKG [mitochondria] + malate [cytosol] | several | - | SLC25A11 | 14598172, 17173541, 18406340, 10585886, 4424886, 4441366, 5099217, 8329439
MAR06286 | AKG [mitochondria] + citrate [cytosol] + H+ [cytosol] -> AKG [cytosol] + citrate [mitochondria] + H+ [mitochondria] | several | - | SLC25A1 | 14598172
MAR06330 | AKG [cytosol] + Pi [mitochondria] -> AKG [mitochondria] + Pi [cytosol] | several | - | SLC25A10 | 14598172, 10585886, 4424886, 4441366, 5099217, 8329439
MAR06289 | AKG [mitochondria] + H+ [cytosol] + isocitrate [cytosol] -> AKG [cytosol] + H+ [mitochondria] + isocitrate [mitochondria] | several | - | SLC25A1 | 14598172
MAR00713 | AKG [cytosol] + isocitrate [peroxisome] -> AKG [peroxisome] + isocitrate [cytosol] | several | - | HIF1A | 16919238, 14598172, 18406340, 8132483, 16919238, 17173541
MAR07797 | AKG [cytosol] <-> AKG [peroxisome] | several | - | - | -
MAR04972 | citrate [cytosol] + isocitrate [mitochondria] <-> citrate [mitochondria] + isocitrate [cytosol] | several | - | SLC25A1 | 14598172
MAR04964 | citrate [mitochondria] + H+ [mitochondria] + malate [cytosol] -> citrate [cytosol] + H+ [cytosol] + malate [mitochondria] | several | - | SLC25A1 | 14598172, 18406340, 8132483, 16919238, 17173541
MAR04971 | citrate [mitochondria] + PEP [cytosol] <-> citrate [cytosol] + PEP [mitochondria] | several | - | SLC25A1 | 14598172
MAR06276 | cis-aconitate [cytosol] + citrate [mitochondria] <-> cis-aconitate [mitochondria] + citrate [cytosol] | several | - | SLC25A1 | 14598172
MAR06277 | cis-aconitate [cytosol] + isocitrate [mitochondria] <-> cis-aconitate [mitochondria] + isocitrate [cytosol] | several | - | SLC25A1 | 14598172
MAR06298 | cis-aconitate [mitochondria] + PEP [cytosol] <-> cis-aconitate [cytosol] + PEP [mitochondria] | several | - | SLC25A1 | 14598172
MAR06293 | AKG [mitochondria] + cis-aconitate [cytosol] + H+ [cytosol] -> AKG [cytosol] + cis-aconitate [mitochondria] + H+ [mitochondria] | several | - | SLC25A1 | 14598172
Mitochondrial Carrier (Mc) Tcdb:2.A.29.7.2 | AKG [cytosol] + isocitrate [mitochondria] <-> AKG [mitochondria] + isocitrate [cytosol] | several | - | SLC25A1 | 14598172, 16919238, 17173541, 18406340, 8132483
Mitochondrial Carrier (Mc) Tcdb:2.A.29.7.2 | AKG [cytosol] + citrate [mitochondria] <-> AKG [mitochondria] + citrate [cytosol] | several | - | SLC25A1 | 14598172, 16919238, 17173541, 18406340, 8132483
Mitochondrial Carrier (Mc) Tcdb:2.A.29.7.2 | AKG [cytosol] + cis-aconitate [mitochondria] <-> AKG [mitochondria] + cis-aconitate [cytosol] | several | - | SLC25A1 | 14598172, 16919238, 17173541, 18406340, 8132483
MAR06294 | cis-aconitate [cytosol] + H+ [cytosol] + succinate [mitochondria] -> cis-aconitate [mitochondria] + H+ [mitochondria] + succinate [cytosol] | several | - | SLC25A1 | 14598172
Mitochondrial Carrier (Mc) Tcdb:2.A.29.7.2 | cis-aconitate [mitochondria] + succinate [cytosol] <-> cis-aconitate [cytosol] + succinate [mitochondria] | several | - | SLC25A1 | 14598172, 16919238, 17173541, 18406340, 8132483
MAR06295 | cis-aconitate [cytosol] + H+ [cytosol] + malate [mitochondria] -> cis-aconitate [mitochondria] + H+ [mitochondria] + malate [cytosol] | several | - | SLC25A1 | 14598172
Mitochondrial Carrier (Mc) Tcdb:2.A.29.7.2 | cis-aconitate [mitochondria] + malate [cytosol] <-> cis-aconitate [cytosol] + malate [mitochondria] | several | - | SLC25A1 | 14598172, 16919238, 17173541, 18406340, 8132483
MAR06296 | cis-aconitate [cytosol] + H+ [cytosol] + oxalate [mitochondria] -> cis-aconitate [mitochondria] + H+ [mitochondria] + oxalate [cytosol] | several | - | SLC25A1 | 14598172
Mitochondrial Carrier (Mc) Tcdb:2.A.29.7.2 | cis-aconitate [mitochondria] + oxalate [cytosol] <-> cis-aconitate [cytosol] + oxalate [mitochondria] | several | - | SLC25A1 | 14598172, 16919238, 17173541, 18406340, 8132483
Transport of Cis-Aconitate, Extracellular | cis-aconitate [cytosol] + 3 Na+ [cytosol] -> 3 Na+ [extracellular] + cis-aconitate [extracellular] | several | - | - | - Closed in the default model.
MAR06288 | citrate [cytosol] + H+ [cytosol] + oxalate [mitochondria] -> citrate [mitochondria] + H+ [mitochondria] + oxalate [cytosol] | several | - | SLC25A1 | 14598172
MAR04957 | citrate [mitochondria] -> citrate [cytosol] | several | - | - | - Closed in the default model.
MAR06287 | citrate [cytosol] + H+ [cytosol] + succinate [mitochondria] -> citrate [mitochondria] + H+ [mitochondria] + succinate [cytosol] | several | - | SLC25A1 | 14598172
Citrate Transport, Mitochondrial | citrate [cytosol] + malate [mitochondria] <-> citrate [mitochondria] + malate [cytosol] | several | 4.2.1.56 | SLC25A1 | 14598172
Mitochondrial Carrier (Mc) Tcdb:2.A.29.7.2 | citrate [cytosol] + succinate [mitochondria] <-> citrate [mitochondria] + succinate [cytosol] | several | - | SLC25A1 | 14598172, 16919238, 17173541, 18406340, 8132483
Mitochondrial Carrier (Mc) Tcdb:2.A.29.7.2 | citrate [mitochondria] + oxalate [cytosol] <-> citrate [cytosol] + oxalate [mitochondria] | several | - | SLC25A1 | 14598172, 16919238, 17173541, 18406340, 8132483
MAR06292 | H+ [cytosol] + isocitrate [cytosol] + oxalate [mitochondria] -> H+ [mitochondria] + isocitrate [mitochondria] + oxalate [cytosol] | several | - | SLC25A1 | 14598172
MAR06297 | isocitrate [mitochondria] + PEP [cytosol] <-> isocitrate [cytosol] + PEP [mitochondria] | several | - | SLC25A1 | 14598172
MAR06290 | H+ [cytosol] + isocitrate [cytosol] + succinate [mitochondria] -> H+ [mitochondria] + isocitrate [mitochondria] + succinate [cytosol] | several | - | SLC25A1 | 14598172
Mitochondrial Carrier (Mc) Tcdb:2.A.29.7.2 | isocitrate [mitochondria] + malate [cytosol] <-> isocitrate [cytosol] + malate [mitochondria] | several | - | SLC25A1 | 14598172, 16919238, 17173541, 18406340, 8132483
MAR06291 | H+ [cytosol] + isocitrate [cytosol] + malate [mitochondria] -> H+ [mitochondria] + isocitrate [mitochondria] + malate [cytosol] | several | - | SLC25A1 | 14598172
Mitochondrial Carrier (Mc) Tcdb:2.A.29.7.2 | isocitrate [mitochondria] + succinate [cytosol] <-> isocitrate [cytosol] + succinate [mitochondria] | several | - | SLC25A1 | 14598172, 16919238, 17173541, 18406340, 8132483
MAR06986 | isocitrate [cytosol] <-> isocitrate [peroxisome] | several | - | - | -
Mitochondrial Carrier (Mc) Tcdb:2.A.29.7.2 | isocitrate [mitochondria] + oxalate [cytosol] <-> isocitrate [cytosol] + oxalate [mitochondria] | several | - | SLC25A1 | 14598172, 16919238, 17173541, 18406340, 8132483
Transport of Isocitrate | isocitrate [extracellular] <-> isocitrate [cytosol] | several | - | - | -
MAR04854 | fumarate [cytosol] + succinate [mitochondria] <-> fumarate [mitochondria] + succinate [cytosol] | several | - | SLC25A10 | 14598172, 17173541, 18406340, 10585886, 4424886, 4441366, 5099217, 8329439
MAR04855 | fumarate [cytosol] + malate [mitochondria] <-> fumarate [mitochondria] + malate [cytosol] | several | - | SLC25A11 | 14598172, 17173541, 18406340, 10585886, 4424886, 4441366, 5099217, 8329439
MAR06521 | fumarate [cytosol] + thiosulfate [mitochondria] <-> fumarate [mitochondria] + thiosulfate [cytosol] | several | - | SLC25A10 | -
MAR08741 | fumarate [cytosol] + sulfite [mitochondria] <-> fumarate [mitochondria] + sulfite [cytosol] | several | - | SLC25A10 | -
MAR08742 | fumarate [cytosol] + sulfate [mitochondria] <-> fumarate [mitochondria] + sulfate [cytosol] | several | - | SLC25A10 | -
MAR01913 | 2 ATP [cytosol] + 2 H2O [cytosol] + sulfate [cytosol] -> 2 ADP [cytosol] + 2 H+ [cytosol] + 2 Pi [cytosol] + sulfate [extracellular] | several | - | - | 15297262 Closed in the default model.
MAR01914 | HCO3- [cytosol] + sulfate [extracellular] -> HCO3- [extracellular] + sulfate [cytosol] | several | - | SLC26A3 or SLC26A8 or SLC26A1 or SLC26A7 or SLC26A2 or SLC26A9 or SLC26A11 | 12759755 Closed in the default model.
MAR06068 | glutathionyl-leukotriene C4 [cytosol] + HCO3- [cytosol] + lithocholate [extracellular] <-> glutathionyl-leukotriene C4 [extracellular] + HCO3- [extracellular] + lithocholate [cytosol] | several | - | SLCO1A2 and SLCO1B3 | 11076394, 11076396, 14579113
MAR06086 | glutathionyl-leukotriene C4 [cytosol] + HCO3- [cytosol] + sulfoglycolithocholate [extracellular] <-> glutathionyl-leukotriene C4 [extracellular] + HCO3- [extracellular] + sulfoglycolithocholate [cytosol] | several | - | SLCO1A2 and SLCO1B3 | 11076394, 11076396, 14579113
MAR06142 | 20-hydroxy-arachidonate [cytosol] + glutathionyl-leukotriene C4 [extracellular] + HCO3- [extracellular] -> 20-hydroxy-arachidonate [extracellular] + glutathionyl-leukotriene C4 [cytosol] + HCO3- [cytosol] | several | - | SLCO1B1 | 14579113, 11076396 Closed in the default model.
MAR01898 | glutathionyl-leukotriene C4 [cytosol] + HCO3- [cytosol] + noradrenaline [extracellular] -> glutathionyl-leukotriene C4 [extracellular] + HCO3- [extracellular] + noradrenaline [cytosol] | several | - | SLC7A9 or SLCO1A2 or SLCO1B3 | 14579113 Closed in the default model.
MAR06073 | HCO3- [cytosol] + S-glutathionyl-ethacrynic acid [cytosol] + taurolithocholate [extracellular] <-> HCO3- [extracellular] + S-glutathionyl-ethacrynic acid [extracellular] + taurolithocholate [cytosol] | several | - | SLCO1A2 and SLCO1B3 | 11076394, 11076396, 14579113